SRR9205696.asm1 (Gibbons-Lab/2021_microbiome_course_data): Transport, Outer Membrane Porin
Organism: an organism or community that the file does not name
69 reactions and 2 genes.
The model file names no subsystems; reactions are grouped by the subsystem or pathway that their identifiers have in BiGG, VMH, KEGG or MetaCyc, so a group may be only a fragment of its pathway.

- D-Glycerate 2-phosphate [extracellular space] <=> D-Glycerate 2-phosphate [periplasm]. D Glycerate 2 phosphate transport via diffusion extracellular to periplasm, no gene assigned. MetaNetX MNXR94826.
- 3 AMP [extracellular space] <=> 3 AMP [periplasm]. 3AMP transport via diffusion (extracellular to periplasm), no gene assigned. MetaNetX MNXR94857.
- 3 CMP [extracellular space] <=> 3 CMP [periplasm]. 3CMP transport via diffusion (extracellular to periplasm), no gene assigned. MetaNetX MNXR94861.
- Guanosine 3 phosphate [extracellular space] <=> Guanosine 3 phosphate [periplasm]. 3GMP transport via diffusion (extracellular to periplasm), no gene assigned. MetaNetX MNXR94868.
- L-alanine-D-glutamate-meso-2,6-diaminoheptanedioate [extracellular space] <=> L-alanine-D-glutamate-meso-2,6-diaminoheptanedioate [periplasm]. LalaDgluMdap (tripeptide) transport via diffusion (extracellular to periplasm), no gene assigned. MetaNetX MNXR94971.
- 3-Phospho-D-glycerate [extracellular space] <=> 3-Phospho-D-glycerate [periplasm]. 3 Phospho D glycerate transport via diffusion extracellular to periplasm, no gene assigned. MetaNetX MNXR94974.
- 3 UMP [extracellular space] <=> 3 UMP [periplasm]. 3UMP transport via diffusion (extracellular to periplasm), no gene assigned. MetaNetX MNXR94983.
- N-Acetyl-D-glucosamine [extracellular space] <=> N-Acetyl-D-glucosamine [periplasm]. N-Acetyl-D-glucosamine transport via diffusion (extracellular to periplasm), no gene assigned. MetaNetX MNXR95252.
- N-Acetylmuramate [extracellular space] => N-Acetylmuramate [periplasm]. N-acetylmuramate transport via diffusion (extracellular to periplasm), no gene assigned. MetaNetX MNXR95279.
- L-Alanine [extracellular space] <=> L-Alanine [periplasm]. L-alanine transport via diffusion (extracellular to periplasm), no gene assigned. MetaNetX MNXR95706.
- N-Acetyl-D-glucosamine(anhydrous)N-Acetylmuramic acid [extracellular space] <=> N-Acetyl-D-glucosamine(anhydrous)N-Acetylmuramic acid [periplasm]. GlcNAc-anhMurNAc transport via diffusion (extracellular to periplasm), no gene assigned. MetaNetX MNXR95839.
- L-Asparagine [extracellular space] <=> L-Asparagine [periplasm]. L-asparagine transport via diffusion (extracellular to periplasm), no gene assigned. MetaNetX MNXR96069.
- Cadmium [extracellular space] <=> Cadmium [periplasm]. Cadmium (Cd+2) transport via diffusion (extracellular to periplasm), no gene assigned. Rhea 28707, 28708; MetaNetX MNXR96499.
- Choline [extracellular space] <=> Choline [periplasm]. Choline transport via diffusion (extracellular to periplasm), no gene assigned. Rhea 32751, 32752; MetaNetX MNXR96693.
- Cellobiose [extracellular space] <=> Cellobiose [periplasm]. Cellobiose transport transport via diffusion extracellular to periplasm, no gene assigned. MetaNetX MNXR96760.
- Chloramphenicol [extracellular space] <=> Chloramphenicol [periplasm]. Chloramphenicol transport via diffusion (extracellular to periplasm), no gene assigned. Rhea 35287, 35288; MetaNetX MNXR96808.
- CO2 [extracellular space] <=> CO2 [periplasm]. CO2 transport via diffusion (extracellular to periplasm), spontaneous (no gene). MetaNetX MNXR96810.
- Decanoate (n-C10:0) [extracellular space] <=> Decanoate (n-C10:0) [periplasm]. Decanoate transport via diffusion (extracellular to periplasm), no gene assigned. MetaNetX MNXR97181.
- Deoxyguanosine [extracellular space] <=> Deoxyguanosine [periplasm]. Deoxyguanosine transport via diffusion (extracellular to periplasm), no gene assigned. MetaNetX MNXR97324.
- Deoxyinosine [extracellular space] <=> Deoxyinosine [periplasm]. Deoxyinosine transport via diffusion (extracellular to periplasm), no gene assigned. MetaNetX MNXR97466.
- Doxorubicin [extracellular space] <=> Doxorubicin [periplasm]. Doxorubicin transport via diffusion (extracellular to periplasm), no gene assigned. Rhea 35079, 35080; MetaNetX MNXR97760.
- D-Fructose 6-phosphate [extracellular space] <=> D-Fructose 6-phosphate [periplasm]. Fructose 6-phosphate transport via diffusion (extracellular to periplasm), no gene assigned. MetaNetX MNXR99076.
- Fe2+ [extracellular space] <=> Fe2+ [periplasm]. Iron (II) transport via diffusion (extracellular to periplasm), encoded by k141_49_44. Rhea 28486, 28487; MetaNetX MNXR99505.
- D-Fructose [extracellular space] <=> D-Fructose [periplasm]. D-fructose transport via diffusion (extracellular to periplasm), no gene assigned. MetaNetX MNXR99663.
- Fusidic acid [extracellular space] <=> Fusidic acid [periplasm]. Fusidic acid transport via diffusion (extracellular to periplasm), no gene assigned. Rhea 35103, 35104; MetaNetX MNXR99717.
- D-Glucose 6-phosphate [extracellular space] <=> D-Glucose 6-phosphate [periplasm]. Glucose 6-phosphate transport via diffusion (extracellular to periplasm), no gene assigned. MetaNetX MNXR99915.
- Beta D-Galactose [extracellular space] <=> Beta D-Galactose [periplasm]. Beta D-galactose transport via diffusion (extracellular to periplasm), no gene assigned. MetaNetX MNXR99953.
- D-Galactose [extracellular space] <=> D-Galactose [periplasm]. D-galactose transport via diffusion (extracellular to periplasm), no gene assigned. Rhea 34915, 34916; MetaNetX MNXR100025.
- D-Glucosamine 6-phosphate [extracellular space] <=> D-Glucosamine 6-phosphate [periplasm]. D-glucosamine 6-phosphate transport via diffusion (extracellular to periplasm), no gene assigned. MetaNetX MNXR100031.
- D-Glucuronate [extracellular space] <=> D-Glucuronate [periplasm]. D-glucuronat transport via diffusion (extracellular to periplasm), no gene assigned. MetaNetX MNXR100235.
- L-Glutamine [extracellular space] <=> L-Glutamine [periplasm]. L-glutamine transport via diffusion (extracellular to periplasm), no gene assigned. MetaNetX MNXR100259.
- Glycine betaine [extracellular space] <=> Glycine betaine [periplasm]. Glycine betaine transport via diffusion (extracellular to periplasm), no gene assigned. Rhea 28943, 28944; MetaNetX MNXR100317.
- Hydrogen peroxide [extracellular space] <=> Hydrogen peroxide [periplasm]. Hydrogen peroxide transport via diffusion (external), spontaneous (no gene). MetaNetX MNXR98640.
- H2O [extracellular space] <=> H2O [periplasm]. H2O transport via diffusion (extracellular to periplasm), spontaneous (no gene). Rhea 29667, 29668; MetaNetX MNXR98641.
- Hexanoate (n-C6:0) [extracellular space] <=> Hexanoate (n-C6:0) [periplasm]. Hexanoate transport via diffusion (extracellular to periplasm), no gene assigned. MetaNetX MNXR100750.
- L-Isoleucine [extracellular space] <=> L-Isoleucine [periplasm]. L-isoleucine transport via diffusion (extracellular to periplasm), no gene assigned. MetaNetX MNXR100824.
- Indole [extracellular space] <=> Indole [periplasm]. Indole transport via diffusion (extracellular to periplasm), no gene assigned. MetaNetX MNXR100836.
- L-alanine-L-glutamate [extracellular space] <=> L-alanine-L-glutamate [periplasm]. L-alanyl-L-glutamate transport via diffusion (extracellular to periplasm), no gene assigned. Rhea 35135, 35136; MetaNetX MNXR101005.
- L-Lysine [extracellular space] <=> L-Lysine [periplasm]. L-lysine transport via diffusion (extracellular to periplasm), no gene assigned. MetaNetX MNXR101269.
- L-Lyxose [extracellular space] <=> L-Lyxose [periplasm]. L-Lyxose transport via diffusion (extracellular to periplasm), no gene assigned. MetaNetX MNXR101272.
- D-Mannose 6-phosphate [extracellular space] <=> D-Mannose 6-phosphate [periplasm]. Mannose 6-phosphate transport via diffusion (extracellular to periplasm), no gene assigned. MetaNetX MNXR101385.
- Methanol [extracellular space] <=> Methanol [periplasm]. Methanol transport via diffusion (extracellular to periplasm), spontaneous (no gene). Rhea 34871, 34872; MetaNetX MNXR101464.
- L-Methionine [extracellular space] <=> L-Methionine [periplasm]. L-methionine transport via diffusion (extracellular to periplasm), no gene assigned. MetaNetX MNXR101493.
- Magnesium [extracellular space] <=> Magnesium [periplasm]. Magnesium (Mg+2) transport via diffusion (extracellular to periplasm), no gene assigned. Rhea 29827, 29828; MetaNetX MNXR101507.
- D-Mannitol [extracellular space] <=> D-Mannitol [periplasm]. Mannitol transport via diffusion (extracellular to periplasm), no gene assigned. MetaNetX MNXR101678.
- Nitrous oxide [extracellular space] <=> Nitrous oxide [periplasm]. Nitrious oxide transport via diffusion (extracellular to periplasm), no gene assigned. MetaNetX MNXR101797.
- Ammonium [extracellular space] <=> Ammonium [periplasm]. Ammonia transport via diffusion (extracellular to periplasm), spontaneous (no gene). Rhea 28747, 28748; MetaNetX MNXR101950.
- O2 [extracellular space] <=> O2 [periplasm]. Oxygen transport via diffusion (extracellular to periplasm), spontaneous (no gene). MetaNetX MNXR102090.
- Octanoate (n-C8:0) [extracellular space] <=> Octanoate (n-C8:0) [periplasm]. Octanoate transport via diffusion (extracellular to periplasm), no gene assigned. Rhea 29759, 29760; MetaNetX MNXR99126.
- Phenylacetaldehyde [extracellular space] <=> Phenylacetaldehyde [periplasm]. Phenethylacetaldehyde transport via diffusion (extracellular to periplasm), no gene assigned. MetaNetX MNXR102312.
- Phenethylamine [extracellular space] <=> Phenethylamine [periplasm]. Phenethylamine transport via diffusion (extracellular to periplasm), no gene assigned. Rhea 29743, 29744; MetaNetX MNXR102462.
- Phosphoenolpyruvate [extracellular space] <=> Phosphoenolpyruvate [periplasm]. Phosphoenolpyruvate transport via diffusion extracellular to periplasm, no gene assigned. MetaNetX MNXR102494.
- Phosphate [extracellular space] <=> Phosphate [periplasm]. Phosphate transport via diffusion (extracellular to periplasm), no gene assigned. Rhea 32823, 32824; MetaNetX MNXR102871.
- Phosphonate [extracellular space] <=> Phosphonate [periplasm]. Phosphonate transport via diffusion (extracellular to periplasm), no gene assigned. MetaNetX MNXR103151.
- L-Prolinylglycine [extracellular space] <=> L-Prolinylglycine [periplasm]. L-Prolinylglycine transport via diffusion (extracellular to periplasm), no gene assigned. MetaNetX MNXR103191.
- O-Phospho-L-serine [extracellular space] <=> O-Phospho-L-serine [periplasm]. Phospho-L-serine transport via diffusion (extracellular to periplasm), no gene assigned. MetaNetX MNXR103246.
- Putrescine [extracellular space] <=> Putrescine [periplasm]. Putrescine transport via diffusion (extracellular to periplasm), no gene assigned. MetaNetX MNXR103339.
- L-Rhamnose [extracellular space] <=> L-Rhamnose [periplasm]. L-rhamnose transport via diffusion (extracellular to periplasm), no gene assigned. Rhea 34995, 34996; MetaNetX MNXR104042.
- Sulfite [extracellular space] <=> Sulfite [periplasm]. Sulfite transport via diffusion (extracellular to periplasm), no gene assigned. MetaNetX MNXR104460.
- Sulfate [extracellular space] <=> Sulfate [periplasm]. Sulfate transport via diffusion (extracellular to periplasm), encoded by k141_47_182. Rhea 34983, 34984; MetaNetX MNXR104469.
- Spermidine [extracellular space] <=> Spermidine [periplasm]. Spermidine transport via diffusion (extracellular to periplasm), no gene assigned. Rhea 35039, 35040; MetaNetX MNXR104495.
- Tetrathionate [extracellular space] <=> Tetrathionate [periplasm]. Tetrathionate transport via diffusion extracellular to periplasm, no gene assigned. MetaNetX MNXR104796.
- Thymidine [extracellular space] <=> Thymidine [periplasm]. Thymidine transport via diffusion (extracellular to periplasm), no gene assigned. MetaNetX MNXR104821.
- L-Threonine O-3-phosphate [extracellular space] <=> L-Threonine O-3-phosphate [periplasm]. Phospho-L-threonine transport via diffusion (extracellular to periplasm), no gene assigned. MetaNetX MNXR104845.
- Tetracycline [extracellular space] <=> Tetracycline [periplasm]. Tetracycline transport via diffusion (extracellular to periplasm), no gene assigned. Rhea 35239, 35240; MetaNetX MNXR104976.
- UDPglucose [extracellular space] <=> UDPglucose [periplasm]. UDPglucose transport via diffusion (extracellular to periplasm), no gene assigned. MetaNetX MNXR143086.
- L-Valine [extracellular space] <=> L-Valine [periplasm]. L-valine transport via diffusion (extracellular to periplasm), no gene assigned. Rhea 29703, 29704; MetaNetX MNXR105190.
- Xanthosine [extracellular space] <=> Xanthosine [periplasm]. Xanthosine transport via diffusion (extracellular to periplasm), no gene assigned. MetaNetX MNXR105247.
- D-Xylose [extracellular space] <=> D-Xylose [periplasm]. D-xylose transport via diffusion (extracellular to periplasm), no gene assigned. MetaNetX MNXR105270.